Phenylalanine metabolism - Aeromonas veronii TH0426
KEGG pathway avo00360
Organism: Aeromonas veronii TH0426 (Prokaryotes > Bacteria > other Gammaproteobacteria > Aeromonas)
Derived from the reference map by orthology, which does not show that the pathway is active here.
Class: Metabolism > Amino acid metabolism

[Reactions]
* Phenylpyruvate <=> L-Phenylalanine. L-Phenylalanine + 2-Oxoglutarate <=> Phenylpyruvate + L-Glutamate (R00694, EC 2.6.1.1, 2.6.1.57, 2.6.1.9). Catalysed by aspartate aminotransferase: AMS64_12375; histidinol-phosphate aminotransferase: AMS64_09100; aromatic-amino-acid transaminase: AMS64_20525.
* D-Phenylalanine => Phenylpyruvate. D-Phenylalanine + H2O + Quinone <=> Phenylpyruvate + Ammonia + Hydroquinone (R01374, EC 1.4.5.1). Catalysed by D-amino-acid dehydrogenase: AMS64_10195.
* Phenylpyruvate => 2-Hydroxyphenylacetate. Phenylpyruvate + Oxygen <=> 2-Hydroxyphenylacetate + CO2 (R01372, EC 1.13.11.27). Catalysed by 4-hydroxyphenylpyruvate dioxygenase: AMS64_14680.
* 2-Phenylacetamide => Phenylacetic acid. 2-Phenylacetamide + H2O <=> Phenylacetic acid + Ammonia (R02540, EC 3.5.1.4). Catalysed by amidase: AMS64_05175.
* L-Phenylalanine => N-Acetyl-L-phenylalanine. Acetyl-CoA + L-Phenylalanine <=> CoA + N-Acetyl-L-phenylalanine (R00693, EC 2.3.1.53). Catalysed by L-phenylalanine/L-methionine N-acetyltransferase: AMS64_02320.
* L-Phenylalanine => 2-Phenylacetamide. L-Phenylalanine + Oxygen <=> 2-Phenylacetamide + CO2 (R00698, EC 1.11.1.21). Catalysed by catalase-peroxidase: AMS64_02265, AMS64_13970.
* L-Phenylalanine => L-Tyrosine. Tetrahydrobiopterin + L-Phenylalanine + Oxygen <=> Dihydrobiopterin + L-Tyrosine + H2O (R01795, EC 1.14.16.1). Catalysed by phenylalanine-4-hydroxylase: phhA (AMS64_08000).
